Redox Metabolism in an organism or community that the file does not name
Subsystem of SRR9205705.asm1 (Gibbons-Lab/2021_microbiome_course_data), a genome-scale metabolic model of an organism or community that the file does not name. It holds 4 reactions and 4 genes.
The model file names no subsystems; reactions are grouped by the subsystem or pathway that their identifiers have in BiGG, VMH, KEGG or MetaCyc, so a group may be only a fragment of its pathway.

1. CYTBD2
   2 H+ [cytosol] + Menaquinol 8 [cytosol] + 0.5 O2 [cytosol] => H2O [cytosol] + 2 H+ [extracellular space] + Menaquinone 8 [cytosol]
   Genes: k141_2_65 and k141_37_70

2. Nitronate Monooxygenase
   Ethanolamine + Reduced FMN + O2 => Acetaldehyde + FMN C17H19N4O9P + Nitrite + 6 H+  (cytosol)
   Genes: k141_32_20

3. CMCBTFL
   Carboxymycobactin T (R=8 carbon, final carbon is carboxyl group) [cytosol] + Iron (Fe3+) [extracellular space] => Iron(III) chelated carboxymycobactin T (R=8 carbon, final carbon is carboxyl group) [cytosol]
   Genes: k141_53_11

4. CMCBTFU
   Iron(III) chelated carboxymycobactin T (R=8 carbon, final carbon is carboxyl group) => Carboxymycobactin T (R=8 carbon, final carbon is carboxyl group) + Iron (Fe3+) + H+  (cytosol)
   Genes: k141_53_11